argininedegradationI(arginasepathway) in an organism or community that the file does not name
Subsystem of PlantCoreMetabolism v2.0.0 (sshameer/Sorghum), a genome-scale metabolic model of an organism or community that the file does not name. It holds 4 reactions.

1. ARGINASE-RXN:Arginase (ARGINASE_RXN_m), EC 3.5.3.1
   L-Arginine + H2O -> L-ORNITHINE + Urea  (mitochondrion)

2. ORNITHINE-GLU-AMINOTRANSFERASE-RXN:Ornithine--oxo-acid aminotransferase (ORNITHINE_GLU_AMINOTRANSFERASE_RXN_m), EC 2.6.1.13
   L-ORNITHINE + 2-KETOGLUTARATE <-> L-Glutamate + L GLUTAMATE GAMMA SEMIALDEHYDE  (mitochondrion)

3. SPONTPRO-RXN:NIL (SPONTPRO_RXN_m)
   L GLUTAMATE GAMMA SEMIALDEHYDE <-> H+ + H2O + L-DELTA-PYRROLINE_5-CARBOXYLATE  (mitochondrion)

4. SPONTPRO-RXN:NIL (SPONTPRO_RXN_c)
   L-GLUTAMATE-GAMMA-SEMIALDEHYDE_c <-> L-DELTA1-PYRROLINE-5-CARBOXYLATE_c + H2O  (cytoplasm)